645462.3 (emmamglass/PATHGENN): Citrate cycle (TCA cycle)
Organism: Clostridioides difficile CD196
6 reactions and 7 genes.
The model file names no subsystems; reactions are grouped by the subsystem or pathway that their identifiers have in BiGG, VMH, KEGG or MetaCyc, so a group may be only a fragment of its pathway.
The model names genes by KEGG entries, such as gfe:Gferi_05280. These are probably homologs, not this organism's own genes.

- Succinate + Q ⇌ Fumarate + QH2 in the cytosol. Complex_II (EC 1.3.5.1), encoded by gfe:Gferi_05280 or abae:CL176_02520.
- L-Malate ⇌ H2O + Fumarate in the cytosol. Fumarate Hydratase (EC 4.2.1.2), encoded by cdf:CD630_10040 or cdf:CD630_10030.
- Citrate ⇌ H2O + cis-Aconitate in the cytosol. Aconitate Hydratase (EC 4.2.1.3, 4.2.1.4), encoded by cdc:CD196_0782.
- cis-Aconitate + H2O ⇌ Isocitrate in the cytosol. Aconitate Hydratase, Cytoplasmic, Putative / Citrate Hydro-Lyase/Aconitase, Putative (EC 4.2.1.3), encoded by cdc:CD196_0782.
- NAD + Isocitrate → NADH + CO2 + 2-Oxoglutarate in the cytosol. Isocitrate dehydrogenase (NAD+) (EC 1.1.1.286, 1.1.1.41), encoded by cdc:CD196_0783.
- ATP + Pyruvate + H2CO3 → ADP + Phosphate + Oxaloacetate + H+ in the cytosol. Pyruvic Carboxylase (EC 6.4.1.1), encoded by cdf:CD630_00210.

Genes: gfe:Gferi_05280, abae:CL176_02520, cdf:CD630_10040, cdf:CD630_10030, cdc:CD196_0782, cdf:CD630_00210, cdc:CD196_0783